One subsystem of Model Exported from COBRA Toolbox (hongzhonglu/yeast_GEM_multi_omics_analysis), a genome-scale metabolic model of Saccharomyces cerevisiae S288C: 72 reactions and 3 genes.

1. laurate transport, cytoplasm-ER membrane
   laurate (s_1065) <-> laurate (s_2832)  (cytoplasm)

2. myristate transport, cytoplasm-ER membrane
   myristate (s_1161) <-> myristate (s_2835)  (cytoplasm)

3. palmitate transport, cytoplasm-ER membrane
   palmitate (s_1286) <-> palmitate (s_2836)  (cytoplasm)

4. palmitoleate transport, cytoplasm-ER membrane
   palmitoleate (s_1293) <-> palmitoleate (s_2837)  (cytoplasm)

5. stearate transport, cytoplasm-ER membrane
   stearate (s_1449) <-> stearate (s_2838)  (cytoplasm)

6. oleate transport, cytoplasm-ER membrane
   oleate (s_1260) <-> oleate (s_2839)  (cytoplasm)

7. malonyl-CoA transport, cytoplasm-ER membrane
   malonyl-CoA (s_1101) <-> malonyl-CoA (s_2782)  (cytoplasm)

8. lauroyl-CoA transport, cytoplasm-ER membrane
   lauroyl-CoA (s_1073) <-> lauroyl-CoA (s_2781)  (cytoplasm)

9. myristoyl-CoA transport, cytoplasm-ER membrane
   myristoyl-CoA (s_1176) <-> myristoyl-CoA (s_2787)  (cytoplasm)

10. palmitoyl-CoA transport, cytoplasm-ER membrane
   palmitoyl-CoA (s_1302) <-> palmitoyl-CoA (s_2789)  (cytoplasm)

11. palmitoleoyl-CoA transport, cytoplasm-ER membrane
   palmitoleoyl-CoA(4-) (s_2877) <-> palmitoleoyl-CoA(4-) (s_2819)  (cytoplasm)

12. stearoyl-CoA transport, cytoplasm-ER membrane
   stearoyl-CoA (s_1454) <-> stearoyl-CoA (s_2791)  (cytoplasm)

13. oleoyl-CoA transport, cytoplasm-ER membrane
   oleoyl-CoA (s_1262) <-> oleoyl-CoA (s_2821)  (cytoplasm)

14. icosanoyl-CoA transport, cytoplasm-ER membrane
   icosanoyl-CoA (s_2878) <-> icosanoyl-CoA (s_2793)  (cytoplasm)

15. docosanoyl-CoA transport, cytoplasm-ER membrane
   docosanoyl-CoA (s_2880) <-> docosanoyl-CoA (s_2795)  (cytoplasm)

16. tetracosanoyl-CoA transport, cytoplasm-ER membrane
   tetracosanoyl-CoA (s_1479) <-> tetracosanoyl-CoA (s_2797)  (cytoplasm)

17. hexacosanoyl-CoA transport, cytoplasm-ER membrane
   hexacosanoyl-CoA (s_0816) <-> hexacosanoyl-CoA (s_2816)  (cytoplasm)

18. H+ transport, cytoplasm-ER membrane
   H+ (s_0794) <-> H+ (s_2783)  (cytoplasm)

19. H2O transport, cytoplasm-ER membrane
   H2O (s_0803) <-> H2O (s_2808)  (cytoplasm)
   Genes: AQY2 [YLL052C] or AQY1 [YPR192W]

20. CO2 transport, cytoplasm-ER membrane
   carbon dioxide (s_0456) <-> carbon dioxide (s_2784)  (cytoplasm)

21. coenzyme A transport, cytoplasm-ER membrane
   coenzyme A (s_0529) <-> coenzyme A (s_2785)  (cytoplasm)

22. NADPH transport, cytoplasm-ER membrane
   NADPH (s_1212) <-> NADPH (s_2799)  (cytoplasm)

23. NADP(+) transport, cytoplasm-ER membrane
   NADP(+) (s_1207) <-> NADP(+) (s_2800)  (cytoplasm)

24. O2 transport, cytoplasm-ER membrane
   oxygen (s_1275) <-> oxygen (s_2817)  (cytoplasm)

25. NADH transport, cytoplasm-ER membrane
   NADH (s_1203) <-> NADH (s_2818)  (cytoplasm)

26. NAD transport, cytoplasm-ER membrane
   NAD (s_1198) <-> NAD (s_2820)  (cytoplasm)

27. glycerol 3-phosphate transport, cytoplasm-ER membrane
   glycerol 3-phosphate (s_0767) <-> glycerol 3-phosphate (s_2934)  (cytoplasm)

28. dihydroxyacetone phosphate transport, cytoplasm-ER membrane
   dihydroxyacetone phosphate (s_0629) <-> dihydroxyacetone phosphate (s_2939)  (cytoplasm)

29. diphosphate transport, cytoplasm-ER membrane
   diphosphate (s_0633) <-> diphosphate (s_2834)  (cytoplasm)

30. phosphate transport, cytoplasm-ER membrane
   phosphate (s_1322) <-> phosphate (s_2966)  (cytoplasm)

31. CTP transport, cytoplasm-ER membrane
   CTP (s_0539) <-> CTP (s_3083)  (cytoplasm)

32. CDP transport, cytoplasm-ER membrane
   CDP (s_0467) <-> CDP (s_3215)  (cytoplasm)

33. CMP transport, cytoplasm-ER membrane
   CMP (s_0526) <-> CMP (s_3108)  (cytoplasm)

34. CDP-ethanolamine transport, cytoplasm-ER membrane
   CDP-ethanolamine (s_0474) <-> CDP-ethanolamine (s_3216)  (cytoplasm)

35. CDP-choline transport, cytoplasm-ER membrane
   CDP-choline (s_0469) <-> CDP-choline (s_3217)  (cytoplasm)

36. ATP transport, cytoplasm-ER membrane
   ATP (s_0434) <-> ATP (s_2831)  (cytoplasm)

37. AMP transport, cytoplasm-ER membrane
   AMP (s_0423) <-> AMP (s_2833)  (cytoplasm)

38. L-serine transport, cytoplasm-ER membrane
   L-serine (s_1039) <-> L-serine (s_3107)  (cytoplasm)
   Genes: GAP1 [YKR039W]

39. myo-inositol transport, cytoplasm-ER membrane
   myo-inositol (s_1153) <-> myo-inositol (s_3117)  (cytoplasm)

40. S-adenosyl-L-methionine transport, cytoplasm-ER membrane
   S-adenosyl-L-methionine (s_1416) <-> S-adenosyl-L-methionine (s_3182)  (cytoplasm)

41. S-adenosyl-L-homocysteine transport, cytoplasm-ER membrane
   S-adenosyl-L-homocysteine (s_1413) <-> S-adenosyl-L-homocysteine (s_3183)  (cytoplasm)

42. episterol transport, cytoplasm-ER membrane
   episterol (s_0657) <-> episterol (s_3432)  (cytoplasm)

43. fecosterol transport, cytoplasm-ER membrane
   fecosterol (s_0700) <-> fecosterol (s_3435)  (cytoplasm)

44. lanosterol transport, cytoplasm-ER membrane
   lanosterol (s_1059) <-> lanosterol (s_3438)  (cytoplasm)

45. ergosterol transport, cytoplasm-ER membrane
   ergosterol (s_0666) <-> ergosterol (s_3441)  (cytoplasm)

46. zymosterol transport, cytoplasm-ER membrane
   zymosterol (s_1569) <-> zymosterol (s_3444)  (cytoplasm)

47. diglyceride (1-16:0, 2-16:1) transport, cytoplasm-ER membrane
   diglyceride (1-16:0, 2-16:1) (s_3497) <-> diglyceride (1-16:0, 2-16:1) (s_2967)  (cytoplasm)

48. diglyceride (1-16:1, 2-16:1) transport, cytoplasm-ER membrane
   diglyceride (1-16:1, 2-16:1) (s_3500) <-> diglyceride (1-16:1, 2-16:1) (s_2969)  (cytoplasm)

49. diglyceride (1-18:0, 2-16:1) transport, cytoplasm-ER membrane
   diglyceride (1-18:0, 2-16:1) (s_3502) <-> diglyceride (1-18:0, 2-16:1) (s_2971)  (cytoplasm)

50. diglyceride (1-18:1, 2-16:1) transport, cytoplasm-ER membrane
   diglyceride (1-18:1, 2-16:1) (s_3504) <-> diglyceride (1-18:1, 2-16:1) (s_2973)  (cytoplasm)

51. diglyceride (1-16:0, 2-18:1) transport, cytoplasm-ER membrane
   diglyceride (1-16:0, 2-18:1) (s_3506) <-> diglyceride (1-16:0, 2-18:1) (s_2968)  (cytoplasm)

52. diglyceride (1-16:1, 2-18:1) transport, cytoplasm-ER membrane
   diglyceride (1-16:1, 2-18:1) (s_3508) <-> diglyceride (1-16:1, 2-18:1) (s_2970)  (cytoplasm)

53. diglyceride (1-18:0, 2-18:1) transport, cytoplasm-ER membrane
   diglyceride (1-18:0, 2-18:1) (s_3510) <-> diglyceride (1-18:0, 2-18:1) (s_2972)  (cytoplasm)

54. diglyceride (1-18:1, 2-18:1) transport, cytoplasm-ER membrane
   diglyceride (1-18:1, 2-18:1) (s_3512) <-> diglyceride (1-18:1, 2-18:1) (s_2974)  (cytoplasm)

55. 1-phosphatidyl-1D-myo-inositol (1-16:0, 2-16:1) transport, cytoplasm-ER membrane
   1-phosphatidyl-1D-myo-inositol (1-16:0, 2-16:1) (s_3545) <-> 1-phosphatidyl-1D-myo-inositol (1-16:0, 2-16:1) (s_3118)  (cytoplasm)

56. 1-phosphatidyl-1D-myo-inositol (1-16:1, 2-16:1) transport, cytoplasm-ER membrane
   1-phosphatidyl-1D-myo-inositol (1-16:1, 2-16:1) (s_3547) <-> 1-phosphatidyl-1D-myo-inositol (1-16:1, 2-16:1) (s_3119)  (cytoplasm)

57. 1-phosphatidyl-1D-myo-inositol (1-18:0, 2-16:1) transport, cytoplasm-ER membrane
   1-phosphatidyl-1D-myo-inositol (1-18:0, 2-16:1) (s_3549) <-> 1-phosphatidyl-1D-myo-inositol (1-18:0, 2-16:1) (s_3120)  (cytoplasm)

58. 1-phosphatidyl-1D-myo-inositol (1-18:1, 2-16:1) transport, cytoplasm-ER membrane
   1-phosphatidyl-1D-myo-inositol (1-18:1, 2-16:1) (s_3551) <-> 1-phosphatidyl-1D-myo-inositol (1-18:1, 2-16:1) (s_3121)  (cytoplasm)

59. 1-phosphatidyl-1D-myo-inositol (1-16:0, 2-18:1) transport, cytoplasm-ER membrane
   1-phosphatidyl-1D-myo-inositol (1-16:0, 2-18:1) (s_3553) <-> 1-phosphatidyl-1D-myo-inositol (1-16:0, 2-18:1) (s_3122)  (cytoplasm)

60. 1-phosphatidyl-1D-myo-inositol (1-16:1, 2-18:1) transport, cytoplasm-ER membrane
   1-phosphatidyl-1D-myo-inositol (1-16:1, 2-18:1) (s_3555) <-> 1-phosphatidyl-1D-myo-inositol (1-16:1, 2-18:1) (s_3123)  (cytoplasm)

61. 1-phosphatidyl-1D-myo-inositol (1-18:0, 2-18:1) transport, cytoplasm-ER membrane
   1-phosphatidyl-1D-myo-inositol (1-18:0, 2-18:1) (s_3557) <-> 1-phosphatidyl-1D-myo-inositol (1-18:0, 2-18:1) (s_3124)  (cytoplasm)

62. 1-phosphatidyl-1D-myo-inositol (1-18:1, 2-18:1) transport, cytoplasm-ER membrane
   1-phosphatidyl-1D-myo-inositol (1-18:1, 2-18:1) (s_3559) <-> 1-phosphatidyl-1D-myo-inositol (1-18:1, 2-18:1) (s_3125)  (cytoplasm)

63. sn-glycero-3-phosphocholine transport, ER membrane-cytoplasm
   sn-glycero-3-phosphocholine (s_3447) <-> sn-glycero-3-phosphocholine (s_1433)  (cytoplasm)

64. ergosterol ester transport, ER membrane-cytoplasm
   ergosterol ester backbone (s_3709) <-> ergosterol ester backbone (s_0672)  (cytoplasm)
   Note: pseudo-reaction part of the SLIMEr formalism (PR #112); units in mg/gDWh

65. phosphatidyl-L-serine transport, ER membrane-cytoplasm
   phosphatidyl-L-serine backbone (s_3710) <-> phosphatidyl-L-serine backbone (s_1337)  (cytoplasm)
   Note: pseudo-reaction part of the SLIMEr formalism (PR #112); units in mg/gDWh

66. phosphatidylcholine transport, ER membrane-cytoplasm
   phosphatidylcholine backbone (s_3711) <-> phosphatidylcholine backbone (s_1346)  (cytoplasm)
   Note: pseudo-reaction part of the SLIMEr formalism (PR #112); units in mg/gDWh

67. phosphatidylethanolamine transport, ER membrane-cytoplasm
   phosphatidylethanolamine backbone (s_3712) <-> phosphatidylethanolamine backbone (s_1351)  (cytoplasm)
   Note: pseudo-reaction part of the SLIMEr formalism (PR #112); units in mg/gDWh

68. triglyceride transport, ER membrane-cytoplasm
   triglyceride backbone (s_3713) <-> triglyceride backbone (s_1524)  (cytoplasm)
   Note: pseudo-reaction part of the SLIMEr formalism (PR #112); units in mg/gDWh

69. phosphatidate transport
   phosphatidate backbone (s_3730) -> phosphatidate backbone (s_3731)  (cytoplasm)
   Note: pseudo-reaction part of the SLIMEr formalism (PR #112); units in mg/gDWh

70. diglyceride transport
   diglyceride backbone (s_3732) -> diglyceride backbone (s_3733)  (cytoplasm)
   Note: pseudo-reaction part of the SLIMEr formalism (PR #112); units in mg/gDWh

71. sn-2-acyl-1-lysophosphatidylinositol transport
   sn-2-acyl-1-lysophosphatidylinositol backbone (s_3734) -> sn-2-acyl-1-lysophosphatidylinositol backbone (s_3735)  (cytoplasm)
   Note: pseudo-reaction part of the SLIMEr formalism (PR #112); units in mg/gDWh

72. ATP transport
   ATP (s_0434) + ADP (s_3987) <-> ADP (s_0394) + ATP (s_2831)  (cytoplasm)

Subsystem: Transport [c, erm]